One subsystem of AGORA2 Streptococcus agalactiae A909, a genome-scale metabolic model of Streptococcus agalactiae A909, version 2.01: 4 reactions and 1 gene.

reaction | equation | compartment | EC | gene rule | PMID
Lysine biosynthesis AAA pathway 2/AcetylCoA to Lysine | N2-Acetyl-L-aminoadipyl-delta-phosphate + NADPH → N2-Acetyl-L-aminoadipate semialdehyde + NADP+ + phosphate | cytosol | - | g.352.peg.399 | -
dihydrodipicolinate synthase | L-Aspartate 4-semialdehyde + Pyruvate → 2,3-Dihydrodipicolinate + 2 H2O + H+ | cytosol | 4.3.3.7 | - | -
dihydrodipicolinate reductase (NADPH) | 2,3-Dihydrodipicolinate + H+ + NADPH → NADP+ + 2,3,4,5-Tetrahydrodipicolinate | cytosol | 1.3.1.26 | - | -
2,3,4,5-Tetrahydrodipicolinate conversion to L-2-Amino-6-oxopimelate (spontaneous) | H2O + H+ + 2,3,4,5-Tetrahydrodipicolinate → L-2-Amino-6-oxopimelate | cytosol | - | - | -

Subsystem: Lysine metabolism